Pentose phosphate pathway in Pseudomonas aeruginosa PAO1
Subsystem of iPAE1146_1 (CMMrB/MetabolicNetworkCCBH4851), a genome-scale metabolic model of Pseudomonas aeruginosa PAO1. It holds 20 reactions and 21 genes.

reaction | equation | compartment | EC | gene rule | PMID
glucose 1-dehydrogenase (NADP) extracellular | NADP [cytoplasm] + D-Glucose [extracellular] => H+ [cytoplasm] + NADPH [cytoplasm] + Gluconolactone [extracellular] | several | - | gcd | - Closed in the default model.
Gluconolactonase | H2O [cytoplasm] + Gluconolactone [extracellular] <=> H+ [cytoplasm] + GLCN [extracellular] | several | - | ppgL or PA1293 | -
2-dehydro-D-gluconate reductase extracellular (NADPH) (irreversible) | FAD [cytoplasm] + GLCN [extracellular] => FADH2 [cytoplasm] + 2-Dehydro-D-gluconate [extracellular] | several | - | PA2264 and PA2265 and PA2266 | -
gluconate 2-dehydrogenase | NADH [cytoplasm] + H+ [cytoplasm] + 2-Dehydro-D-gluconate [extracellular] <=> NAD [cytoplasm] + GLCN [extracellular] | several | 1.1.1.215 | PA3896 | -
Deoxyribokinase | ADP + deoxyribose-5-phosphate <=> ATP + Thyminose | cytoplasm | 2.7.1.15 | rbsK | -
ribokinase | ATP + D-Ribose <=> ADP + ribose-5-phosphate | cytoplasm | 2.7.1.15 | rbsK | -
ribose-5-phosphate isomerase | ribose-5-phosphate <=> D-Ribulose5-phosphate | cytoplasm | 5.3.1.6 | rpiA | -
ribulose 5-phosphate 3-epimerase | D-Ribulose5-phosphate <=> D-Xylulose5-phosphate | cytoplasm | 5.1.3.1 | rpe | -
transketolase | Glyceraldehyde3-phosphate + Sedoheptulose7-phosphate <=> D-Xylulose5-phosphate + ribose-5-phosphate | cytoplasm | 2.2.1.1 | tktA | -
phosphoribosylpyrophosphate synthetase | ATP + ribose-5-phosphate <=> AMP + PRPP | cytoplasm | 2.7.6.1 | prs | -
transketolase | Glyceraldehyde3-phosphate + D-fructose-6-phosphate <=> D-Erythrose4-phosphate + D-Xylulose5-phosphate | cytoplasm | 2.2.1.1 | tktA | -
transaldolase | Glyceraldehyde3-phosphate + Sedoheptulose7-phosphate <=> D-Erythrose4-phosphate + D-fructose-6-phosphate | cytoplasm | 2.2.1.2 | tal | -
Dehydrogluconokinase | ATP + 2-Dehydro-D-gluconate <=> ADP + 6-Phospho-2-dehydro-D-gluconate | cytoplasm | 2.7.1.13 | PA2261 | -
Phosphogluconate 2-dehydrogenase | H+ + NADPH + 6-Phospho-2-dehydro-D-gluconate => NADP + 6-Phospho-D-gluconate | cytoplasm | 1.1.1.43 | PA2263 | -
gluconokinase | ATP + GLCN <=> 6-Phospho-D-gluconate + ADP | cytoplasm | 2.7.1.12 | PA2321 | -
phosphogluconate dehydratase | 6-Phospho-D-gluconate => H2O + 2-Keto-3-deoxy-6-phosphogluconate | cytoplasm | 4.2.1.12 | edd | -
2-dehydro-3-deoxy-phosphogluconate aldolase | 2-Keto-3-deoxy-6-phosphogluconate <=> Glyceraldehyde3-phosphate + Pyruvate | cytoplasm | 4.1.2.14 | PA3131 or PA3181 | -
quinoprotein glucose dehydrogenase | Ubiquinone-8 [cytoplasm] + D-Glucose [extracellular] => Ubiquinol-8 [cytoplasm] + Gluconolactone [extracellular] | several | 1.1.5.2 | gcd | -
6-phosphogluconolactonase | H2O + 6-phospho-D-glucono-1-5-lactone => H+ + 6-Phospho-D-gluconate | cytoplasm | 3.1.1.31 | pgl | -
Glucose-6-phosphate isomerase | D-glucose-6-phosphate <=> beta-D-Glucose 6-phosphate | cytoplasm | 5.1.3.15, 5.3.1.9 | pgi | -

Genes: PA2264, PA2265, PA2266, PA2263, gcd, PA3896, PA3131, PA3181, ppgL, PA1293, rpiA, tktA, rpe, rbsK, PA2261, PA2321, tal, pgl, edd, prs, pgi